Lactobacillus plantarum strain JBE490 (Tjmoutinho/Lactobacillus): Propanoate metabolism
Organism: Lactiplantibacillus plantarum
8 reactions and 13 genes.
The model file names no subsystems; reactions are grouped by the subsystem or pathway that their identifiers have in BiGG, VMH, KEGG or MetaCyc, so a group may be only a fragment of its pathway.

- Pyruvate + D-methylmalonyl-CoA ⇌ Oxaloacetate + Propionyl-CoA in the cytosol. (S)-2-Methyl-3-oxopropanoyl-CoA:pyruvate carboxyltransferase (EC 2.1.3.1), encoded by 1590_._466_._peg_._2403.
- Pyruvate + Malonyl-CoA ⇌ Acetyl-CoA + Oxaloacetate in the cytosol. Malonyl-CoA:pyruvate carboxytransferase (EC 2.1.3.1), encoded by 1590_._466_._peg_._2403.
- CoA + 2-Oxobutyrate ⇌ Formate + Propionyl-CoA in the cytosol. propanoyl-CoA:formate C-propanoyltransferase (EC 2.3.1.-, 2.3.1.54), encoded by 1590_._466_._peg_._2945.
- Phosphate + Propionyl-CoA ⇌ CoA + Propionyl phosphate in the cytosol. propanoyl-CoA:phosphate propanoyltransferase (EC 2.3.1.-, 2.3.1.222, 2.3.1.8), encoded by 1590_._466_._peg_._646.
- ATP + Propionate ⇌ ADP + Propionyl phosphate in the cytosol. ATP:propanoate phosphotransferase (EC 2.7.2.1, 2.7.2.15), encoded by 1590_._466_._peg_._1987 or 1590_._466_._peg_._202 or 1590_._466_._peg_._286.
- NADP + CoA + 3-Oxopropanoate ⇌ NADPH + H+ + Malonyl-CoA in the cytosol. 3-oxopropanoate:NADP+ oxidoreductase (CoA-malonylating) (EC 1.2.1.-, 1.2.1.18, 1.2.1.75), encoded by 1590_._466_._peg_._2300.
- NADH + H+ + Propanal ⇌ NAD + Optal in the cytosol. Propane-1,3-diol:NAD+ 1-oxidoreductase (EC 1.1.1.1, 1.1.1.202), encoded by 1590_._466_._peg_._2710.
- NAD + 2-Hydroxybutyrate ⇌ NADH + H+ + 2-Oxobutyrate in the cytosol. 2-Hydroxybutyrate:NAD+ oxidoreductase (EC 1.1.1.27), encoded by 1590_._466_._peg_._1066 or 1590_._466_._peg_._2087 or 1590_._466_._peg_._329 or 1590_._466_._peg_._455 or 1590_._466_._peg_._928.

Genes: 1590_._466_._peg_._2403, 1590_._466_._peg_._2945, 1590_._466_._peg_._2300, 1590_._466_._peg_._646, 1590_._466_._peg_._1987, 1590_._466_._peg_._202, 1590_._466_._peg_._286, 1590_._466_._peg_._2710, 1590_._466_._peg_._1066, 1590_._466_._peg_._2087, 1590_._466_._peg_._329, 1590_._466_._peg_._455, 1590_._466_._peg_._928